Phenylalanine metabolism in Gardnerella vaginalis JCP8522
Subsystem of 1261071.4 (emmamglass/bacterialvaginosis_interactions), a genome-scale metabolic model of Gardnerella vaginalis JCP8522. It holds 6 reactions and 8 genes.
The model file names no subsystems; reactions are grouped by the subsystem or pathway that their identifiers have in BiGG, VMH, KEGG or MetaCyc, so a group may be only a fragment of its pathway.
The model names genes by KEGG entries, such as lagg:B0E33_10030. These are probably homologs, not this organism's own genes.

- 2-Phenylacetamide + H2O + H+ ⇌ PACT + NH3 in the cytosol. 2-phenylacetamide amidohydrolase (EC 3.5.1.4), encoded by lagg:B0E33_10030 or vei:Veis_0353.
- ATP + CoA + PACT → Phenylacetyl-CoA + PPi + AMP + 2 H+ in the cytosol. Phenylacetate-Coa Ligase (EC 6.2.1.30), encoded by dalk:DSCA_28400 or dwd:DSCW_47150.
- Hippurate + H2O ⇌ Glycine + Benzoate in the cytosol. N-Benzoylglycine amidohydrolase (EC 3.5.1.32), encoded by spe:Spro_3206.
- L-Glutamate + Phenylpyruvate ⇌ 2-Oxoglutarate + L-Phenylalanine in the cytosol. Phenylalanine Transaminase (EC 2.6.1.1, 2.6.1.5, 2.6.1.57), encoded by gvh:HMPREF9231_0222.
- NAD + CoA + Acetaldehyde ⇌ NADH + Acetyl-CoA + H+ in the cytosol. Acetaldehyde Dehydrogenase (Acetylating) (EC 1.2.1.10), encoded by gvh:HMPREF9231_0240.
- Phenylpyruvate ⇌ enol-Phenylpyruvate in the cytosol. Phenylpyruvate keto-enol-isomerase (EC 5.3.2.1), encoded by sye:Syncc9902_1470.

Genes: lagg:B0E33_10030, vei:Veis_0353, spe:Spro_3206, gvh:HMPREF9231_0222, dalk:DSCA_28400, dwd:DSCW_47150, gvh:HMPREF9231_0240, sye:Syncc9902_1470